Reactions with no subsystem in Rhodotorula toruloides NP11 (part 5 of 10)
Subsystem of Rhodosporidium toruloides-GEM_v1.3.0 (SysBioChalmers/MESBcourse), a genome-scale metabolic model of Rhodotorula toruloides NP11. It holds 1606 reactions and 311 genes.

635. phosphatidylglycerolphosphate synthase (1-18:0, 2-18:1), mitochondrial membrane
   CDP-diacylglycerol (1-18:0, 2-18:1) + glycerol 3-phosphate → 3-(3-sn-phosphatidyl)-sn-glycerol 1-phosphate (1-18:0, 2-18:1) + H+ + CMP  (mitochondrial membrane)
   Genes: RHTO_04998

636. PGP phosphatase (1-18:0, 2-18:1), mitochondrial membrane
   3-(3-sn-phosphatidyl)-sn-glycerol 1-phosphate (1-18:0, 2-18:1) + H2O → phosphatidylglycerol (1-18:0, 2-18:1) + phosphate  (mitochondrial membrane)
   Genes: RHTO_07538

637. CL synthase (1-16:0, 2-18:1, 3-18:0, 4-18:1), mitochondrial membrane
   phosphatidylglycerol (1-18:0, 2-18:1) + CDP-diacylglycerol (1-16:0, 2-18:1) → cardiolipin (1-16:0, 2-18:1, 3-18:0, 4-18:1) + H+ + CMP  (mitochondrial membrane)
   Genes: RHTO_02172

638. CL (1-16:0, 2-18:1, 3-18:0, 4-18:1) phospholipase (1-position), mitochondrial membrane
   cardiolipin (1-16:0, 2-18:1, 3-18:0, 4-18:1) + H2O → monolysocardiolipin (2-18:1, 3-18:0, 4-18:1) + H+ + palmitate  (mitochondrial membrane)

639. CL synthase (1-18:0, 2-18:1, 3-18:0, 4-18:1), mitochondrial membrane
   CDP-diacylglycerol (1-18:0, 2-18:1) + phosphatidylglycerol (1-18:0, 2-18:1) → cardiolipin (1-18:0, 2-18:1, 3-18:0, 4-18:1) + H+ + CMP  (mitochondrial membrane)
   Genes: RHTO_02172

640. CL (1-18:0, 2-18:1, 3-18:0, 4-18:1) phospholipase (1-position), mitochondrial membrane
   cardiolipin (1-18:0, 2-18:1, 3-18:0, 4-18:1) + H2O → monolysocardiolipin (2-18:1, 3-18:0, 4-18:1) + H+ + stearate  (mitochondrial membrane)

641. PG phospholipase C (1-18:0, 2-18:1), mitochondrial membrane
   phosphatidylglycerol (1-18:0, 2-18:1) + H2O → diglyceride (1-18:0, 2-18:1) + H+ + glycerol 3-phosphate  (mitochondrial membrane)
   Genes: RHTO_01245

642. diglyceride (1-18:0, 2-18:1) transport, ER membrane-mitochondrial membrane
   diglyceride (1-18:0, 2-18:1) [endoplasmic reticulum membrane] ⇌ diglyceride (1-18:0, 2-18:1) [mitochondrial membrane]

643. phosphatidylglycerolphosphate synthase (1-18:0, 2-18:2), mitochondrial membrane
   CDP-diacylglycerol (1-18:0, 2-18:2) + glycerol 3-phosphate → 3-(3-sn-phosphatidyl)-sn-glycerol 1-phosphate (1-18:0, 2-18:2) + H+ + CMP  (mitochondrial membrane)
   Genes: RHTO_04998

644. PGP phosphatase (1-18:0, 2-18:2), mitochondrial membrane
   3-(3-sn-phosphatidyl)-sn-glycerol 1-phosphate (1-18:0, 2-18:2) + H2O → phosphatidylglycerol (1-18:0, 2-18:2) + phosphate  (mitochondrial membrane)
   Genes: RHTO_07538

645. CL synthase (1-16:0, 2-18:1, 3-18:0, 4-18:2), mitochondrial membrane
   phosphatidylglycerol (1-18:0, 2-18:2) + CDP-diacylglycerol (1-16:0, 2-18:1) → cardiolipin (1-16:0, 2-18:1, 3-18:0, 4-18:2) + H+ + CMP  (mitochondrial membrane)
   Genes: RHTO_02172

646. CL (1-16:0, 2-18:1, 3-18:0, 4-18:2) phospholipase (1-position), mitochondrial membrane
   cardiolipin (1-16:0, 2-18:1, 3-18:0, 4-18:2) + H2O → monolysocardiolipin (2-18:1, 3-18:0, 4-18:2) + H+ + palmitate  (mitochondrial membrane)

647. CL synthase (1-18:0, 2-18:1, 3-18:0, 4-18:2), mitochondrial membrane
   CDP-diacylglycerol (1-18:0, 2-18:1) + phosphatidylglycerol (1-18:0, 2-18:2) → cardiolipin (1-18:0, 2-18:1, 3-18:0, 4-18:2) + H+ + CMP  (mitochondrial membrane)
   Genes: RHTO_02172

648. CL (1-18:0, 2-18:1, 3-18:0, 4-18:2) phospholipase (1-position), mitochondrial membrane
   cardiolipin (1-18:0, 2-18:1, 3-18:0, 4-18:2) + H2O → monolysocardiolipin (2-18:1, 3-18:0, 4-18:2) + H+ + stearate  (mitochondrial membrane)

649. CL synthase (1-18:0, 2-18:2, 3-18:0, 4-18:2), mitochondrial membrane
   CDP-diacylglycerol (1-18:0, 2-18:2) + phosphatidylglycerol (1-18:0, 2-18:2) → cardiolipin (1-18:0, 2-18:2, 3-18:0, 4-18:2) + H+ + CMP  (mitochondrial membrane)
   Genes: RHTO_02172

650. CL (1-18:0, 2-18:2, 3-18:0, 4-18:2) phospholipase (1-position), mitochondrial membrane
   cardiolipin (1-18:0, 2-18:2, 3-18:0, 4-18:2) + H2O → monolysocardiolipin (2-18:2, 3-18:0, 4-18:2) + H+ + stearate  (mitochondrial membrane)

651. PG phospholipase C (1-18:0, 2-18:2), mitochondrial membrane
   phosphatidylglycerol (1-18:0, 2-18:2) + H2O → diglyceride (1-18:0, 2-18:2) + H+ + glycerol 3-phosphate  (mitochondrial membrane)
   Genes: RHTO_01245

652. diglyceride (1-18:0, 2-18:2) transport, ER membrane-mitochondrial membrane
   diglyceride (1-18:0, 2-18:2) [endoplasmic reticulum membrane] ⇌ diglyceride (1-18:0, 2-18:2) [mitochondrial membrane]

653. phosphatidylglycerolphosphate synthase (1-18:0, 2-18:3), mitochondrial membrane
   CDP-diacylglycerol (1-18:0, 2-18:3) + glycerol 3-phosphate → 3-(3-sn-phosphatidyl)-sn-glycerol 1-phosphate (1-18:0, 2-18:3) + H+ + CMP  (mitochondrial membrane)
   Genes: RHTO_04998

654. PGP phosphatase (1-18:0, 2-18:3), mitochondrial membrane
   3-(3-sn-phosphatidyl)-sn-glycerol 1-phosphate (1-18:0, 2-18:3) + H2O → phosphatidylglycerol (1-18:0, 2-18:3) + phosphate  (mitochondrial membrane)
   Genes: RHTO_07538

655. CL synthase (1-16:0, 2-18:1, 3-18:0, 4-18:3), mitochondrial membrane
   phosphatidylglycerol (1-18:0, 2-18:3) + CDP-diacylglycerol (1-16:0, 2-18:1) → cardiolipin (1-16:0, 2-18:1, 3-18:0, 4-18:3) + H+ + CMP  (mitochondrial membrane)
   Genes: RHTO_02172

656. CL (1-16:0, 2-18:1, 3-18:0, 4-18:3) phospholipase (1-position), mitochondrial membrane
   cardiolipin (1-16:0, 2-18:1, 3-18:0, 4-18:3) + H2O → monolysocardiolipin (2-18:1, 3-18:0, 4-18:3) + H+ + palmitate  (mitochondrial membrane)

657. CL synthase (1-16:0, 2-18:3, 3-18:0, 4-18:3), mitochondrial membrane
   CDP-diacylglycerol (1-16:0, 2-18:3) + phosphatidylglycerol (1-18:0, 2-18:3) → cardiolipin (1-16:0, 2-18:3, 3-18:0, 4-18:3) + H+ + CMP  (mitochondrial membrane)
   Genes: RHTO_02172

658. CL (1-16:0, 2-18:3, 3-18:0, 4-18:3) phospholipase (1-position), mitochondrial membrane
   cardiolipin (1-16:0, 2-18:3, 3-18:0, 4-18:3) + H2O → monolysocardiolipin (2-18:3, 3-18:0, 4-18:3) + H+ + palmitate  (mitochondrial membrane)

659. CL synthase (1-18:0, 2-18:1, 3-18:0, 4-18:3), mitochondrial membrane
   CDP-diacylglycerol (1-18:0, 2-18:1) + phosphatidylglycerol (1-18:0, 2-18:3) → cardiolipin (1-18:0, 2-18:1, 3-18:0, 4-18:3) + H+ + CMP  (mitochondrial membrane)
   Genes: RHTO_02172

660. CL (1-18:0, 2-18:1, 3-18:0, 4-18:3) phospholipase (1-position), mitochondrial membrane
   cardiolipin (1-18:0, 2-18:1, 3-18:0, 4-18:3) + H2O → monolysocardiolipin (2-18:1, 3-18:0, 4-18:3) + H+ + stearate  (mitochondrial membrane)

661. CL synthase (1-18:0, 2-18:2, 3-18:0, 4-18:3), mitochondrial membrane
   CDP-diacylglycerol (1-18:0, 2-18:2) + phosphatidylglycerol (1-18:0, 2-18:3) → cardiolipin (1-18:0, 2-18:2, 3-18:0, 4-18:3) + H+ + CMP  (mitochondrial membrane)
   Genes: RHTO_02172

662. CL (1-18:0, 2-18:2, 3-18:0, 4-18:3) phospholipase (1-position), mitochondrial membrane
   cardiolipin (1-18:0, 2-18:2, 3-18:0, 4-18:3) + H2O → monolysocardiolipin (2-18:2, 3-18:0, 4-18:3) + H+ + stearate  (mitochondrial membrane)

663. CL synthase (1-18:0, 2-18:3, 3-18:0, 4-18:3), mitochondrial membrane
   CDP-diacylglycerol (1-18:0, 2-18:3) + phosphatidylglycerol (1-18:0, 2-18:3) → cardiolipin (1-18:0, 2-18:3, 3-18:0, 4-18:3) + H+ + CMP  (mitochondrial membrane)
   Genes: RHTO_02172

664. CL (1-18:0, 2-18:3, 3-18:0, 4-18:3) phospholipase (1-position), mitochondrial membrane
   cardiolipin (1-18:0, 2-18:3, 3-18:0, 4-18:3) + H2O → monolysocardiolipin (2-18:3, 3-18:0, 4-18:3) + H+ + stearate  (mitochondrial membrane)

665. PG phospholipase C (1-18:0, 2-18:3), mitochondrial membrane
   phosphatidylglycerol (1-18:0, 2-18:3) + H2O → diglyceride (1-18:0, 2-18:3) + H+ + glycerol 3-phosphate  (mitochondrial membrane)
   Genes: RHTO_01245

666. diglyceride (1-18:0, 2-18:3) transport, ER membrane-mitochondrial membrane
   diglyceride (1-18:0, 2-18:3) [endoplasmic reticulum membrane] ⇌ diglyceride (1-18:0, 2-18:3) [mitochondrial membrane]

667. phosphatidylglycerol (1-18:0, 2-18:3) [mitochondrial membrane] SLIME rxn
   phosphatidylglycerol (1-18:0, 2-18:3) [mitochondrial membrane] → 0.27843 C18:3 chain [cytoplasm] + 0.77303 phosphatidylglycerol backbone [mitochondrial membrane] + 0.28448 C18:0 chain [cytoplasm]

668. phosphatidylglycerol transport
   phosphatidylglycerol backbone [mitochondrial membrane] → phosphatidylglycerol backbone [cytoplasm]
   Note: Modeling reaction required for intercellular transport, gene unknown

669. phosphatidylglycerol (1-18:0, 2-18:2) [mitochondrial membrane] SLIME rxn
   phosphatidylglycerol (1-18:0, 2-18:2) [mitochondrial membrane] → 0.28044 C18:2 chain [cytoplasm] + 0.77504 phosphatidylglycerol backbone [mitochondrial membrane] + 0.28448 C18:0 chain [cytoplasm]

670. phosphatidylglycerol (1-18:0, 2-18:1) [mitochondrial membrane] SLIME rxn
   phosphatidylglycerol (1-18:0, 2-18:1) [mitochondrial membrane] → 0.77706 phosphatidylglycerol backbone [mitochondrial membrane] + 0.28448 C18:0 chain [cytoplasm] + 0.28246 C18:1 chain [cytoplasm]

671. phosphatidylglycerol (1-16:0, 2-18:3) [mitochondrial membrane] SLIME rxn
   phosphatidylglycerol (1-16:0, 2-18:3) [mitochondrial membrane] → 0.27843 C18:3 chain [cytoplasm] + 0.74497 phosphatidylglycerol backbone [mitochondrial membrane] + 0.25642 C16:0 chain [cytoplasm]

672. phosphatidylglycerol (1-16:0, 2-18:2) [mitochondrial membrane] SLIME rxn
   phosphatidylglycerol (1-16:0, 2-18:2) [mitochondrial membrane] → 0.28044 C18:2 chain [cytoplasm] + 0.74698 phosphatidylglycerol backbone [mitochondrial membrane] + 0.25642 C16:0 chain [cytoplasm]

673. phosphatidate (1-16:0, 2-18:2) transport, ER membrane-vacuolar membrane
   phosphatidate (1-16:0, 2-18:2) [endoplasmic reticulum membrane] ⇌ phosphatidate (1-16:0, 2-18:2) [vacuolar membrane]

674. PA kinase (1-16:0, 2-18:2), vacuolar membrane
   phosphatidate (1-16:0, 2-18:2) + ATP ⇌ 1,2-diacylglycerol 3-diphosphate (1-16:0, 2-18:2) + ADP  (vacuolar membrane)

675. DGPP phosphatase (1-16:0, 2-18:2), vacuolar membrane
   1,2-diacylglycerol 3-diphosphate (1-16:0, 2-18:2) + H2O → phosphatidate (1-16:0, 2-18:2) + phosphate + H+  (vacuolar membrane)
   Genes: RHTO_06122

676. PA phosphatase (1-16:0, 2-18:2), vacuolar membrane
   phosphatidate (1-16:0, 2-18:2) + H2O → diglyceride (1-16:0, 2-18:2) + phosphate  (vacuolar membrane)
   Genes: RHTO_05653 or RHTO_06122

677. diglyceride (1-16:0, 2-18:2) transport, ER membrane-vacuolar membrane
   diglyceride (1-16:0, 2-18:2) [endoplasmic reticulum membrane] ⇌ diglyceride (1-16:0, 2-18:2) [vacuolar membrane]

678. CDP transport, cytoplasm-ER membrane
   CDP [cytoplasm] ⇌ CDP [endoplasmic reticulum membrane]
   Note: Modeling reaction required for intercellular transport, gene unknown

679. diacylglycerol acyltransferase (1-16:0, 2-18:2, 3-18:1), endoplasmic reticulum membrane
   diglyceride (1-16:0, 2-18:2) + oleoyl-CoA → triglyceride (1-16:0, 2-18:2, 3-18:1) + CoA  (endoplasmic reticulum membrane)
   Genes: RHTO_00726 or RHTO_01962

680. triglyceride (1-16:0, 2-18:2, 3-18:1) [endoplasmic reticulum membrane] SLIME rxn
   triglyceride (1-16:0, 2-18:2, 3-18:1) [endoplasmic reticulum membrane] → 0.28044 C18:2 chain [cytoplasm] + 0.85737 triglyceride backbone [cytoplasm] + 0.25642 C16:0 chain [cytoplasm] + 0.28246 C18:1 chain [cytoplasm]

681. ethanolaminephosphotransferase (1-16:0, 2-18:2), endoplasmic reticulum membrane
   diglyceride (1-16:0, 2-18:2) + CDP-ethanolamine → phosphatidylethanolamine (1-16:0, 2-18:2) + H+ + CMP  (endoplasmic reticulum membrane)
   Genes: RHTO_06571

682. PE methyltransferase (1-16:0, 2-18:2), endoplasmic reticulum membrane
   phosphatidylethanolamine (1-16:0, 2-18:2) + S-adenosyl-L-methionine → phosphatidyl-N-methylethanolamine (1-16:0, 2-18:2) + H+ + S-adenosyl-L-homocysteine  (endoplasmic reticulum membrane)
   Genes: RHTO_03783

683. phosphatidyl-N-methylethanolamine methyltransferase (1-16:0, 2-18:2), endoplasmic reticulum membrane
   phosphatidyl-N-methylethanolamine (1-16:0, 2-18:2) + S-adenosyl-L-methionine → phosphatidyl-N,N-dimethylethanolamine (1-16:0, 2-18:2) + H+ + S-adenosyl-L-homocysteine  (endoplasmic reticulum membrane)
   Genes: RHTO_03783

684. phosphatidyl-N,N-dimethylethanolamine methyltransferase (1-16:0, 2-18:2), endoplasmic reticulum membrane
   phosphatidyl-N,N-dimethylethanolamine (1-16:0, 2-18:2) + S-adenosyl-L-methionine → phosphatidylcholine (1-16:0, 2-18:2) + H+ + S-adenosyl-L-homocysteine  (endoplasmic reticulum membrane)
   Genes: RHTO_03783

685. phosphatidylethanolamine (1-16:0, 2-18:2) transport, ER membrane-cell envelope
   phosphatidylethanolamine (1-16:0, 2-18:2) [endoplasmic reticulum membrane] ⇌ phosphatidylethanolamine (1-16:0, 2-18:2) [cell envelope]

686. PE phospholipase B (1-16:0, 2-18:2), cell envelope
   phosphatidylethanolamine (1-16:0, 2-18:2) + H2O → linoleate + H+ + 1-acylglycerophosphoethanolamine (16:0)  (cell envelope)
   Genes: RHTO_04785

687. LPE phospholipase B (16:0), cell envelope
   H2O + 1-acylglycerophosphoethanolamine (16:0) → H+ + palmitate + sn-glycero-3-phosphoethanolamine  (cell envelope)
   Genes: RHTO_04785

688. phosphatidylethanolamine (1-16:0, 2-18:2) [endoplasmic reticulum membrane] SLIME rxn
   phosphatidylethanolamine (1-16:0, 2-18:2) [endoplasmic reticulum membrane] → 0.28044 C18:2 chain [cytoplasm] + 0.71597 phosphatidylethanolamine backbone [cytoplasm] + 0.25642 C16:0 chain [cytoplasm]

689. phosphatidylethanolamine transport, ER membrane-cytoplasm
   phosphatidylethanolamine backbone [endoplasmic reticulum membrane] ⇌ phosphatidylethanolamine backbone [cytoplasm]
   Note: Modeling reaction required for intercellular transport, gene unknown

690. diglyceride (1-16:0, 2-18:2) transport, ER membrane-cytoplasm
   diglyceride (1-16:0, 2-18:2) [endoplasmic reticulum membrane] ⇌ diglyceride (1-16:0, 2-18:2) [cytoplasm]

691. diglyceride (1-16:0, 2-18:2) [endoplasmic reticulum membrane] SLIME rxn
   diglyceride (1-16:0, 2-18:2) [endoplasmic reticulum membrane] → 0.28044 C18:2 chain [cytoplasm] + 0.59292 diglyceride backbone [endoplasmic reticulum membrane] + 0.25642 C16:0 chain [cytoplasm]

692. diglyceride transport
   diglyceride backbone [endoplasmic reticulum membrane] → diglyceride backbone [cytoplasm]
   Note: Modeling reaction required for intercellular transport, gene unknown

693. phosphatidylcholine (1-18:0, 2-18:2) transport, ER membrane-cell envelope
   phosphatidylcholine (1-18:0, 2-18:2) [endoplasmic reticulum membrane] ⇌ phosphatidylcholine (1-18:0, 2-18:2) [cell envelope]

694. PC phospholipase B (1-18:0, 2-18:2), cell envelope
   phosphatidylcholine (1-18:0, 2-18:2) + H2O → linoleate + H+ + 1-acylglycerophosphocholine (18:0)  (cell envelope)
   Genes: RHTO_04785

695. LPC phospholipase B (18:0), cell envelope
   H2O + 1-acylglycerophosphocholine (18:0) → H+ + sn-glycero-3-phosphocholine + stearate  (cell envelope)
   Genes: RHTO_04785

696. PC phospholipase D (1-18:0, 2-18:2), cell envelope
   phosphatidylcholine (1-18:0, 2-18:2) + H2O → phosphatidate (1-18:0, 2-18:2) + choline + H+  (cell envelope)
   Genes: RHTO_04526 or RHTO_05769

697. phosphatidate (1-18:0, 2-18:2) transport, ER membrane-cell envelope
   phosphatidate (1-18:0, 2-18:2) [endoplasmic reticulum membrane] ⇌ phosphatidate (1-18:0, 2-18:2) [cell envelope]

698. phosphatidylcholine (1-18:0, 2-18:2) transport, ER membrane-lipid particle
   phosphatidylcholine (1-18:0, 2-18:2) [endoplasmic reticulum membrane] ⇌ phosphatidylcholine (1-18:0, 2-18:2) [lipid particle]

699. phosphatidylcholine (1-18:0, 2-18:2) transport, ER membrane-mitochondrial membrane
   phosphatidylcholine (1-18:0, 2-18:2) [endoplasmic reticulum membrane] ⇌ phosphatidylcholine (1-18:0, 2-18:2) [mitochondrial membrane]

700. phosphatidylcholine (1-18:0, 2-18:2) [endoplasmic reticulum membrane] SLIME rxn
   phosphatidylcholine (1-18:0, 2-18:2) [endoplasmic reticulum membrane] → 0.28044 C18:2 chain [cytoplasm] + 0.77011 phosphatidylcholine backbone [cytoplasm] + 0.28448 C18:0 chain [cytoplasm]

701. DAG kinase (1-18:0, 2-18:2), endoplasmic reticulum membrane
   diglyceride (1-18:0, 2-18:2) + CTP → phosphatidate (1-18:0, 2-18:2) + H+ + CDP  (endoplasmic reticulum membrane)
   Genes: RHTO_06970

702. phosphatidate (1-18:0, 2-18:2) transport, ER membrane-Golgi membrane
   phosphatidate (1-18:0, 2-18:2) [endoplasmic reticulum membrane] ⇌ phosphatidate (1-18:0, 2-18:2) [Golgi membrane]

703. phosphatidate (1-18:0, 2-18:2) transport, ER membrane-mitochondrial membrane
   phosphatidate (1-18:0, 2-18:2) [endoplasmic reticulum membrane] ⇌ phosphatidate (1-18:0, 2-18:2) [mitochondrial membrane]

704. CDP-diacylglycerol synthase (1-18:0, 2-18:2), mitochondrial membrane
   phosphatidate (1-18:0, 2-18:2) + CTP + H+ ⇌ CDP-diacylglycerol (1-18:0, 2-18:2) + diphosphate  (mitochondrial membrane)
   Genes: RHTO_01718

705. phosphatidate (1-18:0, 2-18:2) transport, ER membrane-vacuolar membrane
   phosphatidate (1-18:0, 2-18:2) [endoplasmic reticulum membrane] ⇌ phosphatidate (1-18:0, 2-18:2) [vacuolar membrane]

706. PA kinase (1-18:0, 2-18:2), vacuolar membrane
   phosphatidate (1-18:0, 2-18:2) + ATP ⇌ 1,2-diacylglycerol 3-diphosphate (1-18:0, 2-18:2) + ADP  (vacuolar membrane)

707. DGPP phosphatase (1-18:0, 2-18:2), vacuolar membrane
   1,2-diacylglycerol 3-diphosphate (1-18:0, 2-18:2) + H2O → phosphatidate (1-18:0, 2-18:2) + phosphate + H+  (vacuolar membrane)
   Genes: RHTO_06122

708. PA phosphatase (1-18:0, 2-18:2), vacuolar membrane
   phosphatidate (1-18:0, 2-18:2) + H2O → diglyceride (1-18:0, 2-18:2) + phosphate  (vacuolar membrane)
   Genes: RHTO_05653 or RHTO_06122

709. diglyceride (1-18:0, 2-18:2) transport, ER membrane-vacuolar membrane
   diglyceride (1-18:0, 2-18:2) [endoplasmic reticulum membrane] ⇌ diglyceride (1-18:0, 2-18:2) [vacuolar membrane]

710. diacylglycerol acyltransferase (1-18:0, 2-18:2, 3-18:1), endoplasmic reticulum membrane
   diglyceride (1-18:0, 2-18:2) + oleoyl-CoA → triglyceride (1-18:0, 2-18:2, 3-18:1) + CoA  (endoplasmic reticulum membrane)
   Genes: RHTO_00726 or RHTO_01962

711. triglyceride (1-18:0, 2-18:2, 3-18:1) [endoplasmic reticulum membrane] SLIME rxn
   triglyceride (1-18:0, 2-18:2, 3-18:1) [endoplasmic reticulum membrane] → 0.28044 C18:2 chain [cytoplasm] + 0.88543 triglyceride backbone [cytoplasm] + 0.28448 C18:0 chain [cytoplasm] + 0.28246 C18:1 chain [cytoplasm]

712. ethanolaminephosphotransferase (1-18:0, 2-18:2), endoplasmic reticulum membrane
   diglyceride (1-18:0, 2-18:2) + CDP-ethanolamine → phosphatidylethanolamine (1-18:0, 2-18:2) + H+ + CMP  (endoplasmic reticulum membrane)
   Genes: RHTO_06571

713. PE methyltransferase (1-18:0, 2-18:2), endoplasmic reticulum membrane
   phosphatidylethanolamine (1-18:0, 2-18:2) + S-adenosyl-L-methionine → phosphatidyl-N-methylethanolamine (1-18:0, 2-18:2) + H+ + S-adenosyl-L-homocysteine  (endoplasmic reticulum membrane)
   Genes: RHTO_03783

714. phosphatidyl-N-methylethanolamine methyltransferase (1-18:0, 2-18:2), endoplasmic reticulum membrane
   phosphatidyl-N-methylethanolamine (1-18:0, 2-18:2) + S-adenosyl-L-methionine → phosphatidyl-N,N-dimethylethanolamine (1-18:0, 2-18:2) + H+ + S-adenosyl-L-homocysteine  (endoplasmic reticulum membrane)
   Genes: RHTO_03783

715. phosphatidyl-N,N-dimethylethanolamine methyltransferase (1-18:0, 2-18:2), endoplasmic reticulum membrane
   phosphatidyl-N,N-dimethylethanolamine (1-18:0, 2-18:2) + S-adenosyl-L-methionine → phosphatidylcholine (1-18:0, 2-18:2) + H+ + S-adenosyl-L-homocysteine  (endoplasmic reticulum membrane)
   Genes: RHTO_03783

716. phosphatidylethanolamine (1-18:0, 2-18:2) transport, ER membrane-cell envelope
   phosphatidylethanolamine (1-18:0, 2-18:2) [endoplasmic reticulum membrane] ⇌ phosphatidylethanolamine (1-18:0, 2-18:2) [cell envelope]

717. PE phospholipase B (1-18:0, 2-18:2), cell envelope
   phosphatidylethanolamine (1-18:0, 2-18:2) + H2O → linoleate + H+ + 1-acylglycerophosphoethanolamine (18:0)  (cell envelope)
   Genes: RHTO_04785

718. LPE phospholipase B (18:0), cell envelope
   H2O + 1-acylglycerophosphoethanolamine (18:0) → H+ + stearate + sn-glycero-3-phosphoethanolamine  (cell envelope)
   Genes: RHTO_04785

719. phosphatidylethanolamine (1-18:0, 2-18:2) [endoplasmic reticulum membrane] SLIME rxn
   phosphatidylethanolamine (1-18:0, 2-18:2) [endoplasmic reticulum membrane] → 0.28044 C18:2 chain [cytoplasm] + 0.74403 phosphatidylethanolamine backbone [cytoplasm] + 0.28448 C18:0 chain [cytoplasm]

720. diglyceride (1-18:0, 2-18:2) transport, ER membrane-cytoplasm
   diglyceride (1-18:0, 2-18:2) [endoplasmic reticulum membrane] ⇌ diglyceride (1-18:0, 2-18:2) [cytoplasm]

721. diglyceride (1-18:0, 2-18:2) [endoplasmic reticulum membrane] SLIME rxn
   diglyceride (1-18:0, 2-18:2) [endoplasmic reticulum membrane] → 0.28044 C18:2 chain [cytoplasm] + 0.62098 diglyceride backbone [endoplasmic reticulum membrane] + 0.28448 C18:0 chain [cytoplasm]

722. 1-acyl-sn-glycerol-3-phosphate acyltransferase (1-18:0, 2-18:3), endoplasmic reticulum membrane
   linolenoyl-CoA + 1-acyl-sn-glycerol 3-phosphate (18:0) → phosphatidate (1-18:0, 2-18:3) + CoA  (endoplasmic reticulum membrane)
   Genes: RHTO_05332 or RHTO_06718

723. CDP-diacylglycerol synthase (1-18:0, 2-18:3), endoplasmic reticulum membrane
   phosphatidate (1-18:0, 2-18:3) + H+ + CTP ⇌ CDP-diacylglycerol (1-18:0, 2-18:3) + diphosphate  (endoplasmic reticulum membrane)
   Genes: RHTO_01718

724. PI synthase (1-18:0, 2-18:3), endoplasmic reticulum membrane
   CDP-diacylglycerol (1-18:0, 2-18:3) + myo-inositol → 1-phosphatidyl-1D-myo-inositol (1-18:0, 2-18:3) + H+ + CMP  (endoplasmic reticulum membrane)
   Genes: RHTO_02741

725. 1-phosphatidyl-1D-myo-inositol (1-18:0, 2-18:3) transport, ER membrane-cytoplasm
   1-phosphatidyl-1D-myo-inositol (1-18:0, 2-18:3) [endoplasmic reticulum membrane] ⇌ 1-phosphatidyl-1D-myo-inositol (1-18:0, 2-18:3) [cytoplasm]

726. 1-phosphatidyl-1D-myo-inositol (1-18:0, 2-18:3) transport, ER membrane-cell envelope
   1-phosphatidyl-1D-myo-inositol (1-18:0, 2-18:3) [endoplasmic reticulum membrane] ⇌ 1-phosphatidyl-1D-myo-inositol (1-18:0, 2-18:3) [cell envelope]

727. phosphatidylinositol 4-kinase (1-18:0, 2-18:3), cell envelope
   1-phosphatidyl-1D-myo-inositol (1-18:0, 2-18:3) + ATP → 1-phosphatidyl-1D-myo-inositol 4-phosphate (1-18:0, 2-18:3) + H+ + ADP  (cell envelope)
   Genes: RHTO_02338 or RHTO_02780 or RHTO_03971

728. PI 4-P 5-kinase (1-18:0, 2-18:3), cell envelope
   1-phosphatidyl-1D-myo-inositol 4-phosphate (1-18:0, 2-18:3) + ATP → 1-phosphatidyl-1D-myo-inositol 4,5-bisphosphate (1-18:0, 2-18:3) + H+ + ADP  (cell envelope)
   Genes: RHTO_00646

729. PI 4,5-P2 phosphatase (1-18:0, 2-18:3), cell envelope
   1-phosphatidyl-1D-myo-inositol 4,5-bisphosphate (1-18:0, 2-18:3) + H2O → 1-phosphatidyl-1D-myo-inositol 4-phosphate (1-18:0, 2-18:3) + phosphate  (cell envelope)
   Genes: RHTO_02964

730. PI 4-P phosphatase (1-18:0, 2-18:3), cell envelope
   1-phosphatidyl-1D-myo-inositol 4-phosphate (1-18:0, 2-18:3) + H2O → 1-phosphatidyl-1D-myo-inositol (1-18:0, 2-18:3) + phosphate  (cell envelope)
   Genes: RHTO_02964

731. PI phospholipase B (1-18:0, 2-18:3), cell envelope
   1-phosphatidyl-1D-myo-inositol (1-18:0, 2-18:3) + H2O → linolenate + H+ + 1-acylglycerophosphoinositol (18:0)  (cell envelope)
   Genes: RHTO_04785

732. 1-phosphatidyl-1D-myo-inositol 4-phosphate (1-18:0, 2-18:3) transport, cell envelope-cytoplasm
   1-phosphatidyl-1D-myo-inositol 4-phosphate (1-18:0, 2-18:3) [cell envelope] ⇌ 1-phosphatidyl-1D-myo-inositol 4-phosphate (1-18:0, 2-18:3) [cytoplasm]

733. 1-phosphatidyl-1D-myo-inositol 4-phosphate (1-18:0, 2-18:3) transport, cell envelope-endoplasmic reticulum membrane
   1-phosphatidyl-1D-myo-inositol 4-phosphate (1-18:0, 2-18:3) [cell envelope] ⇌ 1-phosphatidyl-1D-myo-inositol 4-phosphate (1-18:0, 2-18:3) [endoplasmic reticulum membrane]

734. PI 4-P phosphatase (1-18:0, 2-18:3), endoplasmic reticulum membrane
   1-phosphatidyl-1D-myo-inositol 4-phosphate (1-18:0, 2-18:3) + H2O → 1-phosphatidyl-1D-myo-inositol (1-18:0, 2-18:3) + phosphate  (endoplasmic reticulum membrane)
   Genes: RHTO_02964

735. 1-phosphatidyl-1D-myo-inositol (1-18:0, 2-18:3) transport, ER membrane-Golgi membrane
   1-phosphatidyl-1D-myo-inositol (1-18:0, 2-18:3) [endoplasmic reticulum membrane] ⇌ 1-phosphatidyl-1D-myo-inositol (1-18:0, 2-18:3) [Golgi membrane]

736. IPC synthase (PI (1-18:0, 2-18:3) ceramide-1 (C24))
   1-phosphatidyl-1D-myo-inositol (1-18:0, 2-18:3) [Golgi membrane] + ceramide-1 (C24) [Golgi] → diglyceride (1-18:0, 2-18:3) [Golgi membrane] + inositol-P-ceramide A (C24) [Golgi]
   Genes: RHTO_02119 and RHTO_06200

737. diglyceride (1-18:0, 2-18:3) transport, ER membrane-Golgi membrane
   diglyceride (1-18:0, 2-18:3) [endoplasmic reticulum membrane] ⇌ diglyceride (1-18:0, 2-18:3) [Golgi membrane]

738. IPC synthase (PI (1-18:0, 2-18:3) ceramide-1 (C26))
   1-phosphatidyl-1D-myo-inositol (1-18:0, 2-18:3) [Golgi membrane] + ceramide-1 (C26) [Golgi] → diglyceride (1-18:0, 2-18:3) [Golgi membrane] + inositol-P-ceramide A (C26) [Golgi]
   Genes: RHTO_02119 and RHTO_06200

739. phosphatidylinositol 4-kinase (1-18:0, 2-18:3), Golgi membrane
   1-phosphatidyl-1D-myo-inositol (1-18:0, 2-18:3) + ATP → 1-phosphatidyl-1D-myo-inositol 4-phosphate (1-18:0, 2-18:3) + H+ + ADP  (Golgi membrane)
   Genes: (RHTO_04987 and RHTO_02780) or RHTO_03971

740. PI 4-P phosphatase (1-18:0, 2-18:3), Golgi membrane
   1-phosphatidyl-1D-myo-inositol 4-phosphate (1-18:0, 2-18:3) + H2O → 1-phosphatidyl-1D-myo-inositol (1-18:0, 2-18:3) + phosphate  (Golgi membrane)
   Genes: RHTO_03093 or RHTO_06596

741. 1-phosphatidyl-1D-myo-inositol (1-18:0, 2-18:3) transport, ER membrane-nucleus
   1-phosphatidyl-1D-myo-inositol (1-18:0, 2-18:3) [endoplasmic reticulum membrane] ⇌ 1-phosphatidyl-1D-myo-inositol (1-18:0, 2-18:3) [nucleus]

742. phosphatidylinositol 4-kinase (1-18:0, 2-18:3), nucleus
   1-phosphatidyl-1D-myo-inositol (1-18:0, 2-18:3) + ATP → 1-phosphatidyl-1D-myo-inositol 4-phosphate (1-18:0, 2-18:3) + ADP + H+  (nucleus)
   Genes: RHTO_02780 or RHTO_03971

743. PI 4-P 5-kinase (1-18:0, 2-18:3), nucleus
   1-phosphatidyl-1D-myo-inositol 4-phosphate (1-18:0, 2-18:3) + ATP → 1-phosphatidyl-1D-myo-inositol 4,5-bisphosphate (1-18:0, 2-18:3) + ADP + H+  (nucleus)
   Genes: RHTO_00646

744. PI 4,5-P2 phospholipase C (1-18:0, 2-18:3), nucleus
   1-phosphatidyl-1D-myo-inositol 4,5-bisphosphate (1-18:0, 2-18:3) + H2O → diglyceride (1-18:0, 2-18:3) + 1D-myo-inositol 1,4,5-trisphosphate + H+  (nucleus)
   Genes: RHTO_03876

745. diglyceride (1-18:0, 2-18:3) transport, ER membrane-nucleus
   diglyceride (1-18:0, 2-18:3) [endoplasmic reticulum membrane] ⇌ diglyceride (1-18:0, 2-18:3) [nucleus]

746. 1-phosphatidyl-1D-myo-inositol 4,5-bisphosphate (1-18:0, 2-18:3) transport, cytoplasm-nucleus
   1-phosphatidyl-1D-myo-inositol 4,5-bisphosphate (1-18:0, 2-18:3) [cytoplasm] ⇌ 1-phosphatidyl-1D-myo-inositol 4,5-bisphosphate (1-18:0, 2-18:3) [nucleus]

747. 1-phosphatidyl-1D-myo-inositol (1-18:0, 2-18:3) transport, ER membrane-vacuolar membrane
   1-phosphatidyl-1D-myo-inositol (1-18:0, 2-18:3) [endoplasmic reticulum membrane] ⇌ 1-phosphatidyl-1D-myo-inositol (1-18:0, 2-18:3) [vacuolar membrane]

748. phosphatidylinositol 3-kinase (1-18:0, 2-18:3), vacuolar membrane
   1-phosphatidyl-1D-myo-inositol (1-18:0, 2-18:3) + ATP → 1-phosphatidyl-1D-myo-inositol 3-phosphate (1-18:0, 2-18:3) + H+ + ADP  (vacuolar membrane)
   Genes: RHTO_00351 and RHTO_02082

749. PI 3-P 5-kinase (1-18:0, 2-18:3), vacuolar membrane
   1-phosphatidyl-1D-myo-inositol 3-phosphate (1-18:0, 2-18:3) + ATP → 1-phosphatidyl-1D-myo-inositol 3,5-bisphosphate (1-18:0, 2-18:3) + H+ + ADP  (vacuolar membrane)
   Genes: RHTO_03528

750. PI 3,5-P2 phosphatase (1-18:0, 2-18:3), vacuolar membrane
   1-phosphatidyl-1D-myo-inositol 3,5-bisphosphate (1-18:0, 2-18:3) + H2O → 1-phosphatidyl-1D-myo-inositol 3-phosphate (1-18:0, 2-18:3) + phosphate  (vacuolar membrane)
   Genes: RHTO_02964

751. 1-phosphatidyl-1D-myo-inositol 3-phosphate (1-18:0, 2-18:3) transport, vacuolar membrane-endoplasmic reticulum membrane
   1-phosphatidyl-1D-myo-inositol 3-phosphate (1-18:0, 2-18:3) [vacuolar membrane] ⇌ 1-phosphatidyl-1D-myo-inositol 3-phosphate (1-18:0, 2-18:3) [endoplasmic reticulum membrane]

752. 1-phosphatidyl-1D-myo-inositol 3-phosphate (1-18:0, 2-18:3) transport, vacuolar membrane-Golgi membrane
   1-phosphatidyl-1D-myo-inositol 3-phosphate (1-18:0, 2-18:3) [vacuolar membrane] ⇌ 1-phosphatidyl-1D-myo-inositol 3-phosphate (1-18:0, 2-18:3) [Golgi membrane]

753. PI 3-P phosphatase (1-18:0, 2-18:3), Golgi membrane
   1-phosphatidyl-1D-myo-inositol 3-phosphate (1-18:0, 2-18:3) + H2O → 1-phosphatidyl-1D-myo-inositol (1-18:0, 2-18:3) + phosphate  (Golgi membrane)
   Genes: RHTO_02964

754. 1-phosphatidyl-1D-myo-inositol 3,5-bisphosphate (1-18:0, 2-18:3) transport, vacuolar membrane-cytoplasm
   1-phosphatidyl-1D-myo-inositol 3,5-bisphosphate (1-18:0, 2-18:3) [vacuolar membrane] ⇌ 1-phosphatidyl-1D-myo-inositol 3,5-bisphosphate (1-18:0, 2-18:3) [cytoplasm]

755. 1-phosphatidyl-1D-myo-inositol 3,5-bisphosphate (1-18:0, 2-18:3) transport, vacuolar membrane-cell envelope
   1-phosphatidyl-1D-myo-inositol 3,5-bisphosphate (1-18:0, 2-18:3) [vacuolar membrane] ⇌ 1-phosphatidyl-1D-myo-inositol 3,5-bisphosphate (1-18:0, 2-18:3) [cell envelope]

756. PI 3,5-P2 phosphatase (1-18:0, 2-18:3), cell envelope
   1-phosphatidyl-1D-myo-inositol 3,5-bisphosphate (1-18:0, 2-18:3) + H2O → 1-phosphatidyl-1D-myo-inositol 3-phosphate (1-18:0, 2-18:3) + phosphate  (cell envelope)
   Genes: RHTO_02964

757. PI 3-P phosphatase (1-18:0, 2-18:3), cell envelope
   1-phosphatidyl-1D-myo-inositol 3-phosphate (1-18:0, 2-18:3) + H2O → 1-phosphatidyl-1D-myo-inositol (1-18:0, 2-18:3) + phosphate  (cell envelope)
   Genes: RHTO_02964

758. phosphatidylinositol 4-kinase (1-18:0, 2-18:3), vacuolar membrane
   1-phosphatidyl-1D-myo-inositol (1-18:0, 2-18:3) + ATP → 1-phosphatidyl-1D-myo-inositol 4-phosphate (1-18:0, 2-18:3) + H+ + ADP  (vacuolar membrane)
   Genes: RHTO_02338

759. 1-phosphatidyl-1D-myo-inositol (1-18:0, 2-18:3) [endoplasmic reticulum membrane] SLIME rxn
   1-phosphatidyl-1D-myo-inositol (1-18:0, 2-18:3) [endoplasmic reticulum membrane] → 0.27843 C18:3 chain [cytoplasm] + 0.86109 1-phosphatidyl-1D-myo-inositol backbone [cytoplasm] + 0.28448 C18:0 chain [cytoplasm]

760. 1-phosphatidyl-1D-myo-inositol 4,5-bisphosphate (1-18:0, 2-18:3) transport, cytoplasm-cell envelope
   1-phosphatidyl-1D-myo-inositol 4,5-bisphosphate (1-18:0, 2-18:3) [cytoplasm] ⇌ 1-phosphatidyl-1D-myo-inositol 4,5-bisphosphate (1-18:0, 2-18:3) [cell envelope]

761. PS synthase (1-18:0, 2-18:3), endoplasmic reticulum membrane
   CDP-diacylglycerol (1-18:0, 2-18:3) + L-serine → phosphatidyl-L-serine (1-18:0, 2-18:3) + H+ + CMP  (endoplasmic reticulum membrane)
   Genes: RHTO_00574

762. phosphatidyl-L-serine (1-18:0, 2-18:3) transport, ER membrane-cell envelope
   phosphatidyl-L-serine (1-18:0, 2-18:3) [endoplasmic reticulum membrane] ⇌ phosphatidyl-L-serine (1-18:0, 2-18:3) [cell envelope]

763. PS phospholipase B (1-18:0, 2-18:3), cell envelope
   phosphatidyl-L-serine (1-18:0, 2-18:3) + H2O → linolenate + H+ + 1-acylglycerophosphoserine (18:0)  (cell envelope)
   Genes: RHTO_04785

764. phosphatidyl-L-serine (1-18:0, 2-18:3) transport, ER membrane-mitochondrial membrane
   phosphatidyl-L-serine (1-18:0, 2-18:3) [endoplasmic reticulum membrane] ⇌ phosphatidyl-L-serine (1-18:0, 2-18:3) [mitochondrial membrane]

765. PS decarboxylase (1-18:0, 2-18:3), mitochondrial membrane
   phosphatidyl-L-serine (1-18:0, 2-18:3) + H+ → phosphatidylethanolamine (1-18:0, 2-18:3) + CO2  (mitochondrial membrane)
   Genes: RHTO_07994

766. phosphatidylethanolamine (1-18:0, 2-18:3) transport, ER membrane-mitochondrial membrane
   phosphatidylethanolamine (1-18:0, 2-18:3) [endoplasmic reticulum membrane] ⇌ phosphatidylethanolamine (1-18:0, 2-18:3) [mitochondrial membrane]

767. phosphatidyl-L-serine (1-18:0, 2-18:3) transport, ER membrane-vacuolar membrane
   phosphatidyl-L-serine (1-18:0, 2-18:3) [endoplasmic reticulum membrane] ⇌ phosphatidyl-L-serine (1-18:0, 2-18:3) [vacuolar membrane]

768. PS decarboxylase (1-18:0, 2-18:3), vacuolar membrane
   phosphatidyl-L-serine (1-18:0, 2-18:3) + H+ → phosphatidylethanolamine (1-18:0, 2-18:3) + CO2  (vacuolar membrane)
   Genes: RHTO_01587 or RHTO_03399

769. phosphatidylethanolamine (1-18:0, 2-18:3) transport, ER membrane-vacuolar membrane
   phosphatidylethanolamine (1-18:0, 2-18:3) [endoplasmic reticulum membrane] ⇌ phosphatidylethanolamine (1-18:0, 2-18:3) [vacuolar membrane]

770. phosphatidyl-L-serine (1-18:0, 2-18:3) [endoplasmic reticulum membrane] SLIME rxn
   phosphatidyl-L-serine (1-18:0, 2-18:3) [endoplasmic reticulum membrane] → 0.27843 C18:3 chain [cytoplasm] + 0.78603 phosphatidyl-L-serine backbone [endoplasmic reticulum membrane] + 0.28448 C18:0 chain [cytoplasm]

771. PA phosphatase (1-18:0, 2-18:3), endoplasmic reticulum membrane
   phosphatidate (1-18:0, 2-18:3) + H2O → diglyceride (1-18:0, 2-18:3) + phosphate  (endoplasmic reticulum membrane)
   Genes: RHTO_04894

772. cholinephosphotransferase (1-18:0, 2-18:3), endoplasmic reticulum membrane
   diglyceride (1-18:0, 2-18:3) + CDP-choline → phosphatidylcholine (1-18:0, 2-18:3) + H+ + CMP  (endoplasmic reticulum membrane)
   Genes: RHTO_00276

773. PC phospholipase B (1-18:0, 2-18:3), endoplasmic reticulum membrane
   phosphatidylcholine (1-18:0, 2-18:3) + H2O → linolenate + H+ + 1-acylglycerophosphocholine (18:0)  (endoplasmic reticulum membrane)
   Genes: RHTO_01001

774. fatty-acid--CoA ligase (linolenate), endoplasmic reticulum membrane
   linolenate + CoA + ATP → linolenoyl-CoA + AMP + diphosphate  (endoplasmic reticulum membrane)
   Genes: RHTO_00058 or RHTO_04350
   Rhea 44936; MetaNetX MNXR99178

775. 1-acyl-sn-glycerol-3-phosphate acyltransferase (1-16:0, 2-18:3), endoplasmic reticulum membrane
   linolenoyl-CoA + 1-acyl-sn-glycerol 3-phosphate (16:0) → phosphatidate (1-16:0, 2-18:3) + CoA  (endoplasmic reticulum membrane)
   Genes: RHTO_05332 or RHTO_06718

776. CDP-diacylglycerol synthase (1-16:0, 2-18:3), endoplasmic reticulum membrane
   phosphatidate (1-16:0, 2-18:3) + H+ + CTP ⇌ CDP-diacylglycerol (1-16:0, 2-18:3) + diphosphate  (endoplasmic reticulum membrane)
   Genes: RHTO_01718

777. PI synthase (1-16:0, 2-18:3), endoplasmic reticulum membrane
   CDP-diacylglycerol (1-16:0, 2-18:3) + myo-inositol → 1-phosphatidyl-1D-myo-inositol (1-16:0, 2-18:3) + H+ + CMP  (endoplasmic reticulum membrane)
   Genes: RHTO_02741

778. 1-phosphatidyl-1D-myo-inositol (1-16:0, 2-18:3) transport, ER membrane-cytoplasm
   1-phosphatidyl-1D-myo-inositol (1-16:0, 2-18:3) [endoplasmic reticulum membrane] ⇌ 1-phosphatidyl-1D-myo-inositol (1-16:0, 2-18:3) [cytoplasm]

779. 1-phosphatidyl-1D-myo-inositol (1-16:0, 2-18:3) transport, ER membrane-cell envelope
   1-phosphatidyl-1D-myo-inositol (1-16:0, 2-18:3) [endoplasmic reticulum membrane] ⇌ 1-phosphatidyl-1D-myo-inositol (1-16:0, 2-18:3) [cell envelope]

780. phosphatidylinositol 4-kinase (1-16:0, 2-18:3), cell envelope
   1-phosphatidyl-1D-myo-inositol (1-16:0, 2-18:3) + ATP → 1-phosphatidyl-1D-myo-inositol 4-phosphate (1-16:0, 2-18:3) + H+ + ADP  (cell envelope)
   Genes: RHTO_02338 or RHTO_02780 or RHTO_03971

781. PI 4-P 5-kinase (1-16:0, 2-18:3), cell envelope
   1-phosphatidyl-1D-myo-inositol 4-phosphate (1-16:0, 2-18:3) + ATP → 1-phosphatidyl-1D-myo-inositol 4,5-bisphosphate (1-16:0, 2-18:3) + H+ + ADP  (cell envelope)
   Genes: RHTO_00646

782. PI 4,5-P2 phosphatase (1-16:0, 2-18:3), cell envelope
   1-phosphatidyl-1D-myo-inositol 4,5-bisphosphate (1-16:0, 2-18:3) + H2O → 1-phosphatidyl-1D-myo-inositol 4-phosphate (1-16:0, 2-18:3) + phosphate  (cell envelope)
   Genes: RHTO_02964

783. PI 4-P phosphatase (1-16:0, 2-18:3), cell envelope
   1-phosphatidyl-1D-myo-inositol 4-phosphate (1-16:0, 2-18:3) + H2O → 1-phosphatidyl-1D-myo-inositol (1-16:0, 2-18:3) + phosphate  (cell envelope)
   Genes: RHTO_02964

784. PI phospholipase B (1-16:0, 2-18:3), cell envelope
   1-phosphatidyl-1D-myo-inositol (1-16:0, 2-18:3) + H2O → linolenate + H+ + 1-acylglycerophosphoinositol (16:0)  (cell envelope)
   Genes: RHTO_04785

785. 1-phosphatidyl-1D-myo-inositol 4-phosphate (1-16:0, 2-18:3) transport, cell envelope-cytoplasm
   1-phosphatidyl-1D-myo-inositol 4-phosphate (1-16:0, 2-18:3) [cell envelope] ⇌ 1-phosphatidyl-1D-myo-inositol 4-phosphate (1-16:0, 2-18:3) [cytoplasm]

786. 1-phosphatidyl-1D-myo-inositol 4-phosphate (1-16:0, 2-18:3) transport, cell envelope-endoplasmic reticulum membrane
   1-phosphatidyl-1D-myo-inositol 4-phosphate (1-16:0, 2-18:3) [cell envelope] ⇌ 1-phosphatidyl-1D-myo-inositol 4-phosphate (1-16:0, 2-18:3) [endoplasmic reticulum membrane]

787. PI 4-P phosphatase (1-16:0, 2-18:3), endoplasmic reticulum membrane
   1-phosphatidyl-1D-myo-inositol 4-phosphate (1-16:0, 2-18:3) + H2O → 1-phosphatidyl-1D-myo-inositol (1-16:0, 2-18:3) + phosphate  (endoplasmic reticulum membrane)
   Genes: RHTO_02964